One subsystem of SRR9274778.asm1 (Gibbons-Lab/2021_microbiome_course_data), a genome-scale metabolic model of an organism or community that the file does not name: 16 reactions and 24 genes.
The model file names no subsystems; reactions are grouped by the subsystem or pathway that their identifiers have in BiGG, VMH, KEGG or MetaCyc, so a group may be only a fragment of its pathway.

1. 3-sulfino-alanine transaminase (irreversible), EC 2.6.1.1
   3-Sulfino-L-alanine + 2-Oxoglutarate + H+ ⇌ 3-Sulfinopyruvate + L-Glutamate  (cytosol)
   Genes: k141_0_49 or k141_147_21

2. Alanyl aminopeptidase (cys-gly), EC 3.4.11.1, 3.4.11.2, 3.4.11.23, 3.4.13.-, 3.4.13.18
   Cys Gly + H2O → L-Cysteine + Glycine  (cytosol)
   Genes: k141_131_246 or k141_217_45 or k141_35_91 or k141_90_32 or (k141_162_8 and k141_27_48)

3. Cysteine Desulfhydrase, EC 4.4.1.1, 4.4.1.28, 4.4.1.8
   L-Cysteine + H2O → Hydrogen sulfide + Ammonium + Pyruvate  (cytosol)
   Genes: k141_0_53 or k141_180_60 or k141_194_96

4. Cysteine synthase, EC 2.5.1.47, 2.5.1.65
   O-Acetyl-L-serine + Hydrogen sulfide → Acetate + L-Cysteine + H+  (cytosol)
   Genes: k141_194_96 or k141_79_125

5. Cysteine transaminase, EC 2.6.1.1, 2.6.1.3
   2-Oxoglutarate + L-Cysteine → L-Glutamate + Mercaptopyruvate  (cytosol)
   Genes: k141_0_49 or k141_115_21 or k141_147_21

6. Cysteine synthase, EC 2.5.1.47, 2.5.1.65
   O-Acetyl-L-serine + Hydrogen sulfide → Acetate + L-Cysteine + H+  (cytosol)
   Genes: k141_79_125

7. ASPA2
   3-Sulfino-L-alanine + 2-Oxoglutarate + H+ → 3-Sulfinopyruvate + L-Glutamate  (cytosol)
   Genes: k141_115_21

8. Sulfate adenyltransferase, EC 2.7.7.4
   ATP + GTP + H2O + Sulfate → Adenosine 5'-phosphosulfate + GDP + Phosphate + Diphosphate  (cytosol)
   Genes: k141_79_136 and k141_79_137

9. Adenylyl-sulfate kinase, EC 2.7.1.25
   Adenosine 5'-phosphosulfate + ATP → ADP + H+ + 3'-Phosphoadenylyl sulfate  (cytosol)
   Genes: k141_79_136 or k141_79_138 or (k141_79_136 and k141_79_137)

10. Phosphoadenylyl-sulfate reductase (thioredoxin), EC 1.8.4.8
   3'-Phosphoadenylyl sulfate + Reduced thioredoxin → 2 H+ + Adenosine 3',5'-bisphosphate + Sulfite + Oxidized thioredoxin  (cytosol)
   Genes: k141_131_206 or k141_82_88 or k141_90_29

11. 3',5'-bisphosphate nucleotidase, EC 3.1.3.7, 3.1.3.97
   H2O + Adenosine 3',5'-bisphosphate → AMP + Phosphate  (cytosol)
   Genes: k141_79_140

12. Sulfite reductase (NADPH2), EC 1.8.1.2
   5 H+ + 3 Nicotinamide adenine dinucleotide phosphate - reduced + Sulfite → 3 H2O + Hydrogen sulfide + 3 Nicotinamide adenine dinucleotide phosphate  (cytosol)
   Genes: k141_133_15 or k141_162_66

13. Serine O-acetyltransferase, EC 2.3.1.30
   Acetyl-CoA + L-Serine ⇌ O-Acetyl-L-serine + Coenzyme A  (cytosol)
   Genes: k141_221_204 or k141_49_60

14. Cysteine synthase  Thiosulfate, EC 2.5.1.47, 2.5.1.49, 4.2.99.8
   O-Acetyl-L-serine + Reduced thioredoxin + Thiosulfate → Acetate + L-Cysteine + H+ + Sulfite + Oxidized thioredoxin  (cytosol)
   Genes: k141_194_96 or k141_79_125

15. O-acetyl-L-serine sulfhydrylase, EC 2.5.1.47
   O-Acetyl-L-serine + Thiosulfate → Acetate + S-Sulfo-L-cysteine  (cytosol)
   Genes: k141_79_125

16. S-sulfo-L-cysteine sulfite lyase
   2 Reduced glutathione + S-Sulfo-L-cysteine → L-Cysteine + Oxidized glutathione + H+ + Sulfite  (cytosol)

Subsystem: Cysteine Metabolism